One subsystem of Kiwi (AsaLap/PlantGEMs), a genome-scale metabolic model of an organism or community that the file does not name: 6 reactions and 81 genes.

1. serine C-palmitoyltransferase, putative, EC 2.3.1.50
   Palmitoyl-CoA + L-Serine_c -> 3-Dehydrosphinganine + CoA_c + CO2_c  (cytosol)
   Genes: PSR89427 or PSR89427

2. pyridoxal-dependent decarboxylase family protein, EC 4.1.2.27
   Sphinganine 1-phosphate -> Hexadecanal + Ethanolamine phosphate  (cytosol)
   Genes: PSS28605

3. pyridoxal-dependent decarboxylase family protein, EC 4.1.2.27
   Sphingosine 1-phosphate -> Ethanolamine phosphate + Hexadecanal  (cytosol)
   Genes: PSS28605

4. fatty acid desaturase family protein, EC 1.14.-.-
   Dihydroceramide + Reduced acceptor + Oxygen_c -> N-Acylsphingosine + Acceptor + 2 H2O_c  (cytosol)
   Genes: PSS23512 or PSS03912 or PSS26258 or PSS26324 or PSS11700 or PSR91489 or PSR86158 or PSS09477 or PSS04706 or PSR95758 or PSR96595 or PSS08001 or PSR89110 or PSS28587 or PSS26960 or PSS30012 or PSR96729 or PSR95903 or PSR96162 or PSR96908 or PSS18055 or PSS07356 or PSS29902 or PSR86236 or PSR86236 or PSS31281 or PSR86236 or PSR86236 or PSS31281 or PSR86236 or PSS33643 or PSS30533 or PSR87744 or PSS28954 or PSS35090 or PSS07721 or PSR89487 or PSS23617 or PSS33495 or PSS33494 or PSS10248 or PSS24648 or PSR96729 or PSS31382 or PSS31383 or PSS26076 or PSS31381 or PSR94944 or PSS31380 or PSR99726 or PSS00504 or PSS29908 or PSS21700 or PSS29902 or PSR96162 or PSS18055 or PSS07356 or PSR87947 or PSS30718 or PSR87948 or PSS21254 or PSS31462 or PSR99887 or PSS31463 or PSS30718 or PSR87948 or PSS21254 or PSR87947 or PSR99887 or PSS31462 or PSS31467 or PSS31463 or PSS30718 or PSR87948 or PSR87947 or PSS21254 or PSS31462 or PSR99887 or PSS31467 or PSS31463 or PSS30718 or PSR87948 or PSR87947 or PSS21254 or PSR99887 or PSS31462 or PSS31467 or PSS31463 or PSS30718 or PSR87948 or PSR87947 or PSS21254 or PSR99887 or PSS31462 or PSS31463 or PSS31467 or PSS30718 or PSR87948 or PSR87947 or PSS21254 or PSR99887 or PSS31462 or PSS31463 or PSS31467 or PSS30718 or PSR87948 or PSS21254 or PSR87947 or PSS31462 or PSR87948 or PSS30718 or PSR87948 or PSR87947 or PSS21254 or PSS00504 or PSS29908 or PSS21700 or PSS33323 or PSR93197 or PSS34478 or PSS30012 or PSR89110 or PSS08001 or PSS26960 or PSR90983 or PSS28551 or PSR96729 or PSR96729 or PSS33643 or PSR87744 or PSS30533 or PSS28954 or PSS35090 or PSS36417 or PSS20792 or PSS30718 or PSR87948 or PSR87947 or PSS21254 or PSR86236 or PSS31281 or PSR86158 or PSS09477 or PSS11700 or PSS26324 or PSR91489

5. glycosyl hydrolase family 35 protein, EC 3.2.1.23
   beta-D-Galactosyl-1,4-beta-D-glucosylceramide + H2O_c -> Glucosylceramide + beta-D-Galactose  (cytosol)
   Genes: PSS01974 or PSS15514 or PSS20808 or PSS18059 or PSS07352 or PSS21379 or PSR99642 or PSS36522 or PSS31308 or PSS21687 or PSR95181 or PSR89976 or PSS35673 or PSS24678

6. alpha-galactosidase, putative / melibiase, putative / alpha-D-galactoside galactohydrolase, putative, EC 3.2.1.22
   Digalactosylceramide + H2O_c -> Galactosylceramide + Galactose  (cytosol)
   Genes: PSR93252 or PSS34417 or PSR90950

Genes: PSR89427, PSS28605, PSS01974, PSS15514, PSS20808, PSS18059, PSS07352, PSS21379, PSR99642, PSS36522, PSS31308, PSS21687, PSR95181, PSR89976, PSS35673, PSS24678, PSR93252, PSS34417, PSR90950, PSS23512, PSS03912, PSS26258, PSS26324, PSS11700, PSR91489, PSR86158, PSS09477, PSS04706, PSR95758, PSR96595, PSS08001, PSR89110, PSS28587, PSS26960, PSS30012, PSR96729, PSR95903, PSR96162, PSR96908, PSS18055, PSS07356, PSS29902, PSR86236, PSS31281, PSS33643, PSS30533, PSR87744, PSS28954, PSS35090, PSS07721, PSR89487, PSS23617, PSS33495, PSS33494, PSS10248, PSS24648, PSS31382, PSS31383, PSS26076, PSS31381, PSR94944, PSS31380, PSR99726, PSS00504, PSS29908, PSS21700, PSR87947, PSS30718, PSR87948, PSS21254, PSS31462, PSR99887, PSS31463, PSS31467, PSS33323, PSR93197, PSS34478, PSR90983, PSS28551, PSS36417, PSS20792

Subsystem: Sphingolipid metabolism